Vitamin A metabolism in Salmonella enterica subsp enterica serovar Agona str 32 A 00
Subsystem of AGORA2 Salmonella enterica subsp enterica serovar Agona str 32 A 00, a genome-scale metabolic model of Salmonella enterica subsp enterica serovar Agona str 32 A 00, version 2.01. It holds 4 reactions and 8 genes.

reaction | equation | compartment | EC | gene rule | PMID
RDH1: Retinol Dehydrogenase (All-Trans) | Nicotinamide adenine dinucleotide + All-trans-Retinol <=> proton + Nicotinamide adenine dinucleotide - reduced + All-trans-Retinal | cytosol | 1.1.1.1, 1.1.1.105 | SA32_RS19565 or SA32_RS14460 or SA32_RS21000 or WP_000864936.1 or WP_000152567.1 | -
RETI1: Retinol Isomerase (11-Cis) | All-trans-Retinol <=> 11-cis-retinol | cytosol | 5.2.1.7 | WP_001216339.1 | -
HMR_6671: Long-Chain-Alcohol O-Fatty-Acyltransferase | Palmitoyl-CoA (n-C16:0CoA) + 11-cis-retinol <=> 11-Cis-Retinyl-Palmitate + Coenzyme A | cytosol | 2.3.1.75, 2.3.1.76, 2.3.1.135 | SA32_RS16735 or WP_000086692.1 | -
RTNLAT: Acyl-CoA:retinol O-acyltransferase | Acyl coenzyme A + All-trans-Retinol <=> Retinyl Ester + Coenzyme A + proton | cytosol | - | WP_000086692.1 or SA32_RS16735 | -

Genes: SA32_RS16735, WP_000086692.1, SA32_RS19565, SA32_RS14460, SA32_RS21000, WP_000864936.1, WP_000152567.1, WP_001216339.1